Glycerophospholipid metabolism in Haemophilus haemolyticus M21621 (part 1 of 2)
Subsystem of AGORA2 Haemophilus haemolyticus M21621, a genome-scale metabolic model of Haemophilus haemolyticus M21621, version 2.01. It holds 173 reactions and 16 genes.
Reactions are grouped by the subsystem they have in other AGORA2 strains.

reaction | equation | compartment | EC | gene rule | PMID
AIHPDCOATA: 14-methyl-hexa-decanoyl-ACP[acyl-carrier-protein] transferase | 14-methyl-hexa-decanoyl-ACP + CoA ⇌ acyl carrier protein + fa12coa,Anteiso-C17:0 CoA Anteisoheptadecanoyl-CoA | cytoplasm | 2.3.1.180 | GGC_RS00845 | -
2MBCOATA: 2-methylbutanoyl-CoA[acyl-carrier-protein] transferase | 2-methylbutanoyl-CoA(4-) + acyl carrier protein ⇌ 2-methylbutanoyl-ACP,2-methylbutyryl-ACP + CoA | cytoplasm | 2.3.1.180 | GGC_RS00845 | -
AIPDCOATA: 12-methyl-tetra-decanoyl-ACP[acyl-carrier-protein] transferase | 12-methyl-tetra-decanoyl-ACP + CoA ⇌ acyl carrier protein + fa4coa,Anteiso-C15:0 CoA Anteisopentadecanoyl-CoA | cytoplasm | 2.3.1.180 | GGC_RS00845 | -
IBCOATA: 2-methylpropionyl-CoA[acyl-carrier-protein] transferase | acyl carrier protein + isobutyryl-CoA(4-) ⇌ 2-methylpropionyl-ACP,isobutyryl-ACP + CoA | cytoplasm | 2.3.1.180 | GGC_RS00845 | -
IHDCOATA: 14-methyl-pentadecanoyl-ACP[acyl-carrier-protein] transferase | 14-methyl-pentadecanoyl-ACP + CoA ⇌ acyl carrier protein + fa6coa,Iso-C16:0 CoA Isohexadecanoyl-CoA | cytoplasm | 2.3.1.180 | GGC_RS00845 | -
IHPDCOATA: 15-methyl-hexa-decanoyl-ACP[acyl-carrier-protein] transferase | 15-methyl-hexa-decanoyl-ACP + CoA ⇌ acyl carrier protein + fa11coa, Iso-C17:0 CoA Isoheptadecanoyl-CoA | cytoplasm | 2.3.1.180 | GGC_RS00845 | -
IPDCOATA: 13-methyl-tetra-decanoyl-ACP[acyl-carrier-protein] transferase | 13-methyl-tetra-decanoyl-ACP + CoA ⇌ acyl carrier protein + fa3coa,Iso-C15:0 CoA Isopentadecanoyl-CoA | cytoplasm | 2.3.1.180 | GGC_RS00845 | -
ITDCOATA: 12-methyl-tridecanoyl-ACP[acyl-carrier-protein] transferase | 12-methyl-tridecanoyl-ACP + CoA ⇌ acyl carrier protein + fa1coa,Iso-C14:0 CoA Isotetradecanoyl-CoA | cytoplasm | 2.3.1.180 | GGC_RS00845 | -
IVCOATA: 3-methylbutanoyl-CoA[acyl-carrier-protein] transferase | acyl carrier protein + Isovaleryl-CoA ⇌ 3-methylbutanoyl-ACP,isovaleryl-ACP + CoA | cytoplasm | 2.3.1.180 | GGC_RS00845 | -
PMTCOATA: hexadecanoyl-ACP[acyl-carrier-protein] transferase | CoA + Palmitoyl-ACP (n-C16:0ACP) ⇌ acyl carrier protein + Palmitoyl-CoA (n-C16:0CoA) | cytoplasm | 2.3.1.180 | GGC_RS00845 | -
STCOATA: stearyl-ACP[acyl-carrier-protein] transferase | CoA + Octadecanoyl-ACP (n-C18:0ACP) ⇌ acyl carrier protein + Stearoyl-CoA (n-C18:0CoA) | cytoplasm | 2.3.1.180 | GGC_RS00845 | -
TDCOATA: tetradecanoyl-ACP[acyl-carrier-protein] transferase | CoA + Myristoyl-ACP (n-C14:0ACP) ⇌ acyl carrier protein + Tetradecanoyl-CoA (n-C14:0CoA) | cytoplasm | 2.3.1.180 | GGC_RS00845 | -
ACOAAGPAT140: myristoyl-1-acylglycerol-3-phosphate O-acyltransferase | 1-tetradecanoyl-sn-glycerol 3-phosphate + Tetradecanoyl-CoA (n-C14:0CoA) → CoA + 1,2-ditetradecanoyl-sn-glycerol 3-phosphate | cytoplasm | 2.3.1.51 | GGC_RS00630 | -
DASYN140: CDP-diacylglycerol synthetase (n-C14:0) | CTP + H+ + 1,2-ditetradecanoyl-sn-glycerol 3-phosphate → CDP-1,2-ditetradecanoylglycerol + Diphosphate | cytoplasm | 2.7.7.41 | GGC_RS05905 | -
PGSA140: Phosphatidylglycerol synthase (n-C14:0) | CDP-1,2-ditetradecanoylglycerol + Glycerol 3-phosphate → CMP + H+ + Phosphatidylglycerophosphate (ditetradecanoyl, n-C14:0) | cytoplasm | 2.7.8.5 | GGC_RS00730 | -
PGPP140: phosphatidylglycerol phosphate phosphatase (n-C14:0) | H2O + Phosphatidylglycerophosphate (ditetradecanoyl, n-C14:0) → Phosphatidylglycerol (ditetradecanoyl, n-C14:0) + phosphate | cytoplasm | 3.1.3.27 | GGC_RS01270 | -
PSSA140: Phosphatidylserine syntase (n-C14:0) | CDP-1,2-ditetradecanoylglycerol + L-serine → CMP + H+ + phosphatidylserine (ditetradecanoyl, n-C14:0) | cytoplasm | 2.7.8.8 | GGC_RS08130 | -
PSD140: Phosphatidylserine decarboxylase (n-C14:0) | H+ + phosphatidylserine (ditetradecanoyl, n-C14:0) → CO2 + phosphatidylethanolamine (ditetradecanoyl, n-C14:0) | cytoplasm | 4.1.1.65 | GGC_RS00880 | -
ACOAAGPAT180: stearoyl-1-acylglycerol-3-phosphate O-acyltransferase | 1-octadecanoyl-sn-glycerol 3-phosphate + Stearoyl-CoA (n-C18:0CoA) → CoA + 1,2-dioctadecanoyl-sn-glycerol 3-phosphate | cytoplasm | 2.3.1.51 | GGC_RS00630 | -
DASYN180: CDP-diacylglycerol synthetase (n-C18:0) | CTP + H+ + 1,2-dioctadecanoyl-sn-glycerol 3-phosphate → CDP-1,2-dioctadecanoylglycerol + Diphosphate | cytoplasm | 2.7.7.41 | GGC_RS05905 | -
PGSA180: Phosphatidylglycerol synthase (n-C18:0) | CDP-1,2-dioctadecanoylglycerol + Glycerol 3-phosphate → CMP + H+ + Phosphatidylglycerophosphate (dioctadecanoyl, n-C18:0) | cytoplasm | 2.7.8.5 | GGC_RS00730 | -
PGPP180: phosphatidylglycerol phosphate phosphatase (n-C18:0) | H2O + Phosphatidylglycerophosphate (dioctadecanoyl, n-C18:0) → Phosphatidylglycerol (dioctadecanoyl, n-C18:0) + phosphate | cytoplasm | 3.1.3.27 | GGC_RS01270 | -
CLPNS180: stearoyl-cardiolipin synthase | 2 Phosphatidylglycerol (dioctadecanoyl, n-C18:0) ⇌ cardiolipin (tetraoctadecanoyl, n-C18:0) + Glycerol | cytoplasm | 2.7.8.- | - | -
CLPNSAI17: anteisoheptadecanoyl-cardiolipin synthase | 2 Phosphatidylglycerol (14-methyl-hexadecanoyl, anteiso-C17) ⇌ cardiolipin (14-methyl-hexadecanoyl, anteiso-C17) + Glycerol | cytoplasm | 2.7.8.- | - | -
CLPNSI17: isoheptadecanoyl-cardiolipin synthase | 2 Phosphatidylglycerol (15-methyl-hexadecanoyl, iso-C17) ⇌ cardiolipin (15-methyl-hexadecanoyl, iso-C17) + Glycerol | cytoplasm | 2.7.8.- | - | -
GLYK: Glycerol Kinase | ATP + Glycerol → ADP + Glycerol 3-phosphate + H+ | cytoplasm | 2.7.1.30 | GGC_RS02180 | -
G3PAT120: glycerol-3-phosphate acyltransferase (C12:0) | Dodecanoyl-ACP (n-C12:0ACP) + Glycerol 3-phosphate → 1-acyl-sn-glycerol 3-phosphate(2-) + acyl carrier protein | cytoplasm | 2.3.1.15 | GGC_RS00565 or (GGC_RS00855 and GGC_RS08360) | -
AGPAT120: 1-tetradecanoyl-sn-glycerol 3-phosphate O-acyltransferase (n-C12:0) | 1-acyl-sn-glycerol 3-phosphate(2-) + Dodecanoyl-ACP (n-C12:0ACP) → acyl carrier protein + 1,2-didodecanoyl-sn-glycerol 3-phosphate | cytoplasm | 2.3.1.51 | GGC_RS00630 | -
DASYN120: CDP-diacylglycerol synthetase (n-C12:0) | CTP + H+ + 1,2-didodecanoyl-sn-glycerol 3-phosphate → CDP-1,2-didodecanoylglycerol + Diphosphate | cytoplasm | 2.7.7.41 | GGC_RS05905 | -
PGSA120: Phosphatidylglycerol synthase (n-C12:0) | CDP-1,2-didodecanoylglycerol + Glycerol 3-phosphate → CMP + H+ + Phosphatidylglycerophosphate (didodecanoyl, n-C12:0) | cytoplasm | 2.7.8.5 | GGC_RS00730 | -
PGPP120: phosphatidylglycerol phosphate phosphatase (n-C14:0) | H2O + Phosphatidylglycerophosphate (didodecanoyl, n-C12:0) → Phosphatidylglycerol (didodecanoyl, n-C12:0) + phosphate | cytoplasm | 3.1.3.27 | GGC_RS01270 | -
PSSA120: Phosphatidylserine syntase (n-C12:0) | CDP-1,2-didodecanoylglycerol + L-serine → CMP + H+ + phosphatidylserine (didodecanoyl, n-C12:0) | cytoplasm | 2.7.8.8 | GGC_RS08130 | -
PSD120: Phosphatidylserine decarboxylase (n-C12:0) | H+ + phosphatidylserine (didodecanoyl, n-C12:0) → CO2 + phosphatidylethanolamine (didodecanoyl, n-C12:0) | cytoplasm | 4.1.1.65 | GGC_RS00880 | -
LPLIPAL1A120: Lysophospholipase L1 (2-acylglycerophosphotidate, n-C12:0) | 1-acyl-sn-glycerol 3-phosphate(2-) + H2O → laurate + Glycerol 3-phosphate + H+ | cytoplasm | 3.1.1.5 | GGC_RS01905 | -
G3PAT140: glycerol-3-phosphate acyltransferase (C14:0) | Glycerol 3-phosphate + Myristoyl-ACP (n-C14:0ACP) → 1-tetradecanoyl-sn-glycerol 3-phosphate + acyl carrier protein | cytoplasm | 2.3.1.15 | GGC_RS00565 or (GGC_RS00855 and GGC_RS08360) | -
AGPAT140: 1-tetradecanoyl-sn-glycerol 3-phosphate O-acyltransferase (n-C14:0) | 1-tetradecanoyl-sn-glycerol 3-phosphate + Myristoyl-ACP (n-C14:0ACP) → acyl carrier protein + 1,2-ditetradecanoyl-sn-glycerol 3-phosphate | cytoplasm | 2.3.1.51 | GGC_RS00630 | -
LPLIPAL1A140: Lysophospholipase L1 (2-acylglycerophosphotidate, n-C14:0) | 1-tetradecanoyl-sn-glycerol 3-phosphate + H2O → Glycerol 3-phosphate + H+ + tetradecanoate (n-C14:0) | cytoplasm | 3.1.1.5 | GGC_RS01905 | -
G3PAT141: glycerol-3-phosphate acyltransferase (C14:1) | Glycerol 3-phosphate + cis-tetradec-7-enoyl-[acyl-carrier protein] (n-C14:1) → 1-tetradec-7-enoyl-sn-glycerol 3-phosphate + acyl carrier protein | cytoplasm | 2.3.1.15 | GGC_RS00565 or (GGC_RS00855 and GGC_RS08360) | -
AGPAT141: 1-tetradec-7-enoyl-sn-glycerol 3-phosphate O-acyltransferase (n-C14:1) | 1-tetradec-7-enoyl-sn-glycerol 3-phosphate + cis-tetradec-7-enoyl-[acyl-carrier protein] (n-C14:1) → acyl carrier protein + 1,2-ditetradec-7-enoyl-sn-glycerol 3-phosphate | cytoplasm | 2.3.1.51 | GGC_RS00630 | -
DASYN141: CDP-diacylglycerol synthetase (n-C14:1) | CTP + H+ + 1,2-ditetradec-7-enoyl-sn-glycerol 3-phosphate → CDP-1,2-ditetradec-7-enoylglycerol + Diphosphate | cytoplasm | 2.7.7.41 | GGC_RS05905 | -
PGSA141: Phosphatidylglycerol synthase (n-C14:1) | CDP-1,2-ditetradec-7-enoylglycerol + Glycerol 3-phosphate → CMP + H+ + Phosphatidylglycerophosphate (ditetradec-7-enoyl, n-C14:1) | cytoplasm | 2.7.8.5 | GGC_RS00730 | -
PGPP141: phosphatidylglycerol phosphate phosphatase (n-C14:1) | H2O + Phosphatidylglycerophosphate (ditetradec-7-enoyl, n-C14:1) → Phosphatidylglycerol (ditetradec-7-enoyl, n-C14:1) + phosphate | cytoplasm | 3.1.3.27 | GGC_RS01270 | -
PSSA141: Phosphatidylserine syntase (n-C14:1) | CDP-1,2-ditetradec-7-enoylglycerol + L-serine → CMP + H+ + phosphatidylserine (ditetradec-7-enoyl, n-C14:1) | cytoplasm | 2.7.8.8 | GGC_RS08130 | -
PSD141: Phosphatidylserine decarboxylase (n-C14:1) | H+ + phosphatidylserine (ditetradec-7-enoyl, n-C14:1) → CO2 + phosphatidylethanolamine (ditetradec-7-enoyl, n-C14:1) | cytoplasm | 4.1.1.65 | GGC_RS00880 | -
LPLIPAL1A141: Lysophospholipase L1 (2-acylglycerophosphotidate, n-C14:1) | 1-tetradec-7-enoyl-sn-glycerol 3-phosphate + H2O → Glycerol 3-phosphate + H+ + tetradecenoate (n-C14:1) | cytoplasm | 3.1.1.5 | GGC_RS01905 | -
G3PAT160: glycerol-3-phosphate acyltransferase (C16:0) | Glycerol 3-phosphate + Palmitoyl-ACP (n-C16:0ACP) → 1-hexadecanoyl-sn-glycerol 3-phosphate + acyl carrier protein | cytoplasm | 2.3.1.15 | GGC_RS00565 or (GGC_RS00855 and GGC_RS08360) | -
ACOAAGPAT160: palmitoyl-1-acylglycerol-3-phosphate O-acyltransferase | 1-hexadecanoyl-sn-glycerol 3-phosphate + Palmitoyl-CoA (n-C16:0CoA) → CoA + 1,2-dihexadecanoyl-sn-glycerol 3-phosphate | cytoplasm | 2.3.1.51 | GGC_RS00630 | -
DASYN160: CDP-diacylglycerol synthetase (n-C16:0) | CTP + H+ + 1,2-dihexadecanoyl-sn-glycerol 3-phosphate → CDP-1,2-dihexadecanoylglycerol + Diphosphate | cytoplasm | 2.7.7.41 | GGC_RS05905 | -
PGSA160: Phosphatidylglycerol synthase (n-C16:0) | CDP-1,2-dihexadecanoylglycerol + Glycerol 3-phosphate → CMP + H+ + Phosphatidylglycerophosphate (dihexadecanoyl, n-C16:0) | cytoplasm | 2.7.8.5 | GGC_RS00730 | -
PGPP160: phosphatidylglycerol phosphate phosphatase (n-C16:0) | H2O + Phosphatidylglycerophosphate (dihexadecanoyl, n-C16:0) → Phosphatidylglycerol (dihexadecanoyl, n-C16:0) + phosphate | cytoplasm | 3.1.3.27 | GGC_RS01270 | -
PSSA160: Phosphatidylserine syntase (n-C16:0) | CDP-1,2-dihexadecanoylglycerol + L-serine → CMP + H+ + phosphatidylserine (dihexadecanoyl, n-C16:0) | cytoplasm | 2.7.8.8 | GGC_RS08130 | -
PSD160: Phosphatidylserine decarboxylase (n-C16:0) | H+ + phosphatidylserine (dihexadecanoyl, n-C16:0) → CO2 + phosphatidylethanolamine (dihexadecanoyl, n-C16:0) | cytoplasm | 4.1.1.65 | GGC_RS00880 | -
AGPAT160: 1-hexadecanoyl-sn-glycerol 3-phosphate O-acyltransferase (n-C16:0) | 1-hexadecanoyl-sn-glycerol 3-phosphate + Palmitoyl-ACP (n-C16:0ACP) → acyl carrier protein + 1,2-dihexadecanoyl-sn-glycerol 3-phosphate | cytoplasm | 2.3.1.51 | GGC_RS00630 | -
LPLIPAL1A160: Lysophospholipase L1 (2-acylglycerophosphotidate, n-C16:0) | 1-hexadecanoyl-sn-glycerol 3-phosphate + H2O → Glycerol 3-phosphate + H+ + Hexadecanoate (n-C16:0) | cytoplasm | 3.1.1.5 | GGC_RS01905 | -
G3PAT161: glycerol-3-phosphate acyltransferase (C16:1) | Glycerol 3-phosphate + cis-hexadec-9-enoyl-[acyl-carrier protein] (n-C16:1) → 1-hexadec-9-enoyl-sn-glycerol 3-phosphate + acyl carrier protein | cytoplasm | 2.3.1.15 | GGC_RS00565 or (GGC_RS00855 and GGC_RS08360) | -
AGPAT161: 1-hexadec-7-enoyl-sn-glycerol 3-phosphate O-acyltransferase (n-C16:1) | 1-hexadec-9-enoyl-sn-glycerol 3-phosphate + cis-hexadec-9-enoyl-[acyl-carrier protein] (n-C16:1) → acyl carrier protein + 1,2-dihexadec-9-enoyl-sn-glycerol 3-phosphate | cytoplasm | 2.3.1.51 | GGC_RS00630 | -
DASYN161: CDP-diacylglycerol synthetase (n-C16:1) | CTP + H+ + 1,2-dihexadec-9-enoyl-sn-glycerol 3-phosphate → CDP-1,2-dihexadec-9-enoylglycerol + Diphosphate | cytoplasm | 2.7.7.41 | GGC_RS05905 | -
PGSA161: Phosphatidylglycerol synthase (n-C16:1) | CDP-1,2-dihexadec-9-enoylglycerol + Glycerol 3-phosphate → CMP + H+ + Phosphatidylglycerophosphate (dihexadec-9-enoyl, n-C16:1) | cytoplasm | 2.7.8.5 | GGC_RS00730 | -
PGPP161: phosphatidylglycerol phosphate phosphatase (n-C16:1) | H2O + Phosphatidylglycerophosphate (dihexadec-9-enoyl, n-C16:1) → Phosphatidylglycerol (dihexadec-9-enoyl, n-C16:1) + phosphate | cytoplasm | 3.1.3.27 | GGC_RS01270 | -
PSSA161: Phosphatidylserine syntase (n-C16:1) | CDP-1,2-dihexadec-9-enoylglycerol + L-serine → CMP + H+ + phosphatidylserine (dihexadec-9-enoyl, n-C16:1) | cytoplasm | 2.7.8.8 | GGC_RS08130 | -
PSD161: Phosphatidylserine decarboxylase (n-C16:1) | H+ + phosphatidylserine (dihexadec-9-enoyl, n-C16:1) → CO2 + phosphatidylethanolamine (dihexadec-9enoyl, n-C16:1) | cytoplasm | 4.1.1.65 | GGC_RS00880 | -
LPLIPAL1A161: Lysophospholipase L1 (2-acylglycerophosphotidate, n-C16:1) | 1-hexadec-9-enoyl-sn-glycerol 3-phosphate + H2O → Glycerol 3-phosphate + H+ + Hexadecenoate (n-C16:1) | cytoplasm | 3.1.1.5 | GGC_RS01905 | -
G3PAT180: glycerol-3-phosphate acyltransferase (C18:0) | Glycerol 3-phosphate + Octadecanoyl-ACP (n-C18:0ACP) → 1-octadecanoyl-sn-glycerol 3-phosphate + acyl carrier protein | cytoplasm | 2.3.1.15 | GGC_RS00565 or (GGC_RS08360 and GGC_RS00855) | -
AGPAT180: 1-octadecanoyl-sn-glycerol 3-phosphate O-acyltransferase (n-C18:0) | 1-octadecanoyl-sn-glycerol 3-phosphate + Octadecanoyl-ACP (n-C18:0ACP) → acyl carrier protein + 1,2-dioctadecanoyl-sn-glycerol 3-phosphate | cytoplasm | 2.3.1.51 | GGC_RS00630 | -
LPLIPAL1A180: Lysophospholipase L1 (2-acylglycerophosphotidate, n-C18:0) | 1-octadecanoyl-sn-glycerol 3-phosphate + H2O → Glycerol 3-phosphate + H+ + octadecanoate (n-C18:0) | cytoplasm | 3.1.1.5 | GGC_RS01905 | -
G3PAT181: glycerol-3-phosphate acyltransferase (C18:1) | Glycerol 3-phosphate + cis-octadec-11-enoyl-[acyl-carrier protein] (n-C18:1) → 1-octadec-11-enoyl-sn-glycerol 3-phosphate + acyl carrier protein | cytoplasm | 2.3.1.15 | GGC_RS00565 or (GGC_RS08360 and GGC_RS00855) | -
AGPAT181: 1-octadec-7-enoyl-sn-glycerol 3-phosphate O-acyltransferase (n-C18:1) | 1-octadec-11-enoyl-sn-glycerol 3-phosphate + cis-octadec-11-enoyl-[acyl-carrier protein] (n-C18:1) → acyl carrier protein + 1,2-dioctadec-11-enoyl-sn-glycerol 3-phosphate | cytoplasm | 2.3.1.51 | GGC_RS00630 | -
DASYN181: CDP-diacylglycerol synthetase (n-C18:1) | CTP + H+ + 1,2-dioctadec-11-enoyl-sn-glycerol 3-phosphate → CDP-1,2-dioctadec-11-enoylglycerol + Diphosphate | cytoplasm | 2.7.7.41 | GGC_RS05905 | -
PGSA181: Phosphatidylglycerol synthase (n-C18:1) | CDP-1,2-dioctadec-11-enoylglycerol + Glycerol 3-phosphate → CMP + H+ + Phosphatidylglycerophosphate (dioctadec-11-enoyl, n-C18:1) | cytoplasm | 2.7.8.5 | GGC_RS00730 | -
PGPP181: phosphatidylglycerol phosphate phosphatase (n-C18:1) | H2O + Phosphatidylglycerophosphate (dioctadec-11-enoyl, n-C18:1) → Phosphatidylglycerol (dioctadec-11-enoyl, n-C18:1) + phosphate | cytoplasm | 3.1.3.27 | GGC_RS01270 | -
PSSA181: Phosphatidylserine syntase (n-C18:1) | CDP-1,2-dioctadec-11-enoylglycerol + L-serine → CMP + H+ + phosphatidylserine (dioctadec-11-enoyl, n-C18:1) | cytoplasm | 2.7.8.8 | GGC_RS08130 | -
PSD181: Phosphatidylserine decarboxylase (n-C18:1) | H+ + phosphatidylserine (dioctadec-11-enoyl, n-C18:1) → CO2 + phosphatidylethanolamine (dioctadec-11-enoyl, n-C18:1) | cytoplasm | 4.1.1.65 | GGC_RS00880 | -
LPLIPAL1A181: Lysophospholipase L1 (2-acylglycerophosphotidate, n-C18:1) | 1-octadec-11-enoyl-sn-glycerol 3-phosphate + H2O → Glycerol 3-phosphate + H+ + octadecenoate (n-C18:1) | cytoplasm | 3.1.1.5 | GGC_RS01905 | -
G3PATAI15: anteisopentadecanoyl-glycerol-3-phosphate O-acyltransferase | fa4coa,Anteiso-C15:0 CoA Anteisopentadecanoyl-CoA + Glycerol 3-phosphate + H+ → 1-anteisopentadecanoyl-sn-glycerol 3-phosphate (12-methyl-tetradecanoyl, anteiso-C15) + CoA | cytoplasm | 2.3.1.15 | GGC_RS00565 or (GGC_RS08360 and GGC_RS00855) | -
ACOAAGPATAI15: anteisopentadecanoyl-1-acylglycerol-3-phosphate O-acyltransferase | 1-anteisopentadecanoyl-sn-glycerol 3-phosphate (12-methyl-tetradecanoyl, anteiso-C15) + fa4coa,Anteiso-C15:0 CoA Anteisopentadecanoyl-CoA → CoA + H+ + 1,2-dianteisopentadecanoyl-sn-glycerol 3-phosphate (12-methyl-tetradecanoyl, anteiso-C15) | cytoplasm | 2.3.1.51 | GGC_RS00630 | -
DASYNAI15: anteisopentadecanoyl-phosphatidate cytidylyltransferase | CTP + H+ + 1,2-dianteisopentadecanoyl-sn-glycerol 3-phosphate (12-methyl-tetradecanoyl, anteiso-C15) → CDP-1,2-dianteisopentadecanoylglycerol (12-methyl-tetradecanoyl, anteiso-C15) + Diphosphate | cytoplasm | 2.7.7.41 | GGC_RS05905 | -
PGSAAI15: anteisopentadecanoyl-CDPdiacylglycerolsn-glycerol-3-phosphate 3-phosphatidyltransferase | CDP-1,2-dianteisopentadecanoylglycerol (12-methyl-tetradecanoyl, anteiso-C15) + Glycerol 3-phosphate → CMP + H+ + Phosphatidylglycerophosphate (12-methyl-tetradecanoyl, anteiso-C15) | cytoplasm | 2.7.8.5 | GGC_RS00730 | -
PGPPAI15: anteisopentadecanoyl-Phosphatidylglycerophosphate phosphohydrolase | H2O + Phosphatidylglycerophosphate (12-methyl-tetradecanoyl, anteiso-C15) → Phosphatidylglycerol (12-methyl-tetradecanoyl, anteiso-C15) + phosphate | cytoplasm | 3.1.3.27 | GGC_RS01270 | -
PSSAAI15: anteisopentadecanoyl-CDPdiacylglycerol-serine O-phosphatidyltransferase | CDP-1,2-dianteisopentadecanoylglycerol (12-methyl-tetradecanoyl, anteiso-C15) + L-serine → CMP + H+ + Phosphatidylserine (12-methyl-tetradecanoyl, anteiso-C15) | cytoplasm | 2.7.8.8 | GGC_RS08130 | -
PSDAI15: anteisopentadecanoyl-phosphatidylserine decarboxylase | H+ + Phosphatidylserine (12-methyl-tetradecanoyl, anteiso-C15) → CO2 + Phosphatidylethanolamine (12-methyl-tetradecanoyl, anteiso-C15) | cytoplasm | 4.1.1.65 | GGC_RS00880 | -
G3PATAI17: anteisoheptadecanoyl-glycerol-3-phosphate O-acyltransferase | fa12coa,Anteiso-C17:0 CoA Anteisoheptadecanoyl-CoA + Glycerol 3-phosphate → 1-anteisoheptadecanoyl-sn-glycerol 3-phosphate (14-methyl-hexadecanoyl, anteiso-C17) + CoA | cytoplasm | 2.3.1.15 | GGC_RS00565 or (GGC_RS00855 and GGC_RS08360) | -
ACOAAGPATAI17: anteisoheptadecanoyl-1-acylglycerol-3-phosphate O-acyltransferase | 1-anteisoheptadecanoyl-sn-glycerol 3-phosphate (14-methyl-hexadecanoyl, anteiso-C17) + fa12coa,Anteiso-C17:0 CoA Anteisoheptadecanoyl-CoA → CoA + 1,2-dianteisoheptadecanoyl-sn-glycerol 3-phosphate (14-methyl-hexadecanoyl, anteiso-C17) | cytoplasm | 2.3.1.51 | GGC_RS00630 | -
DASYNAI17: anteisoheptadecanoyl-phosphatidate cytidylyltransferase | CTP + H+ + 1,2-dianteisoheptadecanoyl-sn-glycerol 3-phosphate (14-methyl-hexadecanoyl, anteiso-C17) → CDP-1,2-dianteisoheptadecanoylglycerol (14-methyl-hexadecanoyl, anteiso-C17) + Diphosphate | cytoplasm | 2.7.7.41 | GGC_RS05905 | -
PGSAAI17: anteisoheptadecanoyl-CDPdiacylglycerolsn-glycerol-3-phosphate 3-phosphatidyltransferase | CDP-1,2-dianteisoheptadecanoylglycerol (14-methyl-hexadecanoyl, anteiso-C17) + Glycerol 3-phosphate → CMP + H+ + Phosphatidylglycerophosphate (14-methyl-hexadecanoyl, anteiso-C17) | cytoplasm | 2.7.8.5 | GGC_RS00730 | -
PGPPAI17: anteisoheptadecanoyl-Phosphatidylglycerophosphate phosphohydrolase | H2O + Phosphatidylglycerophosphate (14-methyl-hexadecanoyl, anteiso-C17) → Phosphatidylglycerol (14-methyl-hexadecanoyl, anteiso-C17) + phosphate | cytoplasm | 3.1.3.27 | GGC_RS01270 | -
PSSAAI17: anteisoheptadecanoyl-CDPdiacylglycerol-serine O-phosphatidyltransferase | CDP-1,2-dianteisoheptadecanoylglycerol (14-methyl-hexadecanoyl, anteiso-C17) + L-serine → CMP + H+ + Phosphatidylserine (14-methyl-hexadecanoyl, anteiso-C17) | cytoplasm | 2.7.8.8 | GGC_RS08130 | -
PSDAI17: anteisoheptadecanoyl-phosphatidylserine decarboxylase | H+ + Phosphatidylserine (14-methyl-hexadecanoyl, anteiso-C17) → CO2 + Phosphatidylethanolamine (14-methyl-hexadecanoyl, anteiso-C17) | cytoplasm | 4.1.1.65 | GGC_RS00880 | -
G3PATI14: isotetradecanoyl-glycerol-3-phosphate O-acyltransferase | Glycerol 3-phosphate + H+ + fa1coa,Iso-C14:0 CoA Isotetradecanoyl-CoA → 1-isotetradecanoyl-sn-glycerol 3-phosphate (12-methyl-tridecanoyl, iso-C14) + CoA | cytoplasm | 2.3.1.15 | GGC_RS00565 or (GGC_RS00855 and GGC_RS08360) | -